Pentose and glucuronate interconversions in an organism or community that the file does not name
Subsystem of SyringaeB728a (uditakankananonononono/mega27-02-virtual-cell), a genome-scale metabolic model of an organism or community that the file does not name. It holds 4 reactions and 1 gene.
The model file names no subsystems; reactions are grouped by the subsystem or pathway that their identifiers have in BiGG, VMH, KEGG or MetaCyc, so a group may be only a fragment of its pathway.

reaction | equation | compartment | EC | gene rule | PMID
ABTpp2: D-arabinitol transport in via proton symporter | D-Arabitol [extracellular space] + H+ [extracellular space] => D-Arabitol [cytosol] + H+ [cytosol] | several | - | Psyr_0108 | -
ABTDG: D-arabitol dehydrogenase | D-Arabitol + Nicotinamide adenine dinucleotide <=> H+ + Nicotinamide adenine dinucleotide - reduced + D-Xylulose | cytosol | 1.1.1.11 | - | -
Rbtt2: Ribitol transport in via proton symporter | H+ [extracellular space] + Ribitol [extracellular space] => H+ [cytosol] + Ribitol [cytosol] | several | - | Psyr_0108 | -
RBTDG: Ribitol dehydrogenase | Nicotinamide adenine dinucleotide + Ribitol <=> H+ + Nicotinamide adenine dinucleotide - reduced + D-Ribulose | cytosol | 1.1.1.56 | - | -